One subsystem of E3M17 (sirno/niche_expansion_data), a genome-scale metabolic model of an organism or community that the file does not name: 19 reactions and 2 genes.
The model file names no subsystems; reactions are grouped by the subsystem or pathway that their identifiers have in BiGG, VMH, KEGG or MetaCyc, so a group may be only a fragment of its pathway.

- 3-Oxodecanoyl-CoA + H+ + NADPH <=> NADP+ + (R)-Hydroxydecanoyl-CoA in the cytosol. 3R  3 Hydroxyacyl CoANADP oxidoreductase (EC 1.1.1.36), encoded by SEED_fig_6666666_289144_peg_1377.
- (R)-Hydroxydecanoyl-CoA + Medium-chain length Polyhydroxyalkanoate growing. => CoA + C10:0-Medium-chain length Polyhydroxyalkanoate. in the cytosol. PHAPC100, encoded by SEED_fig_6666666_289144_peg_2503.
- CoA + C10:0-Medium-chain length Polyhydroxyalkanoate. => (R)-Hydroxydecanoyl-CoA + Medium-chain length Polyhydroxyalkanoate growing. in the cytosol. DPHAPC100, no gene assigned.
- (R)-3-Hydroxydodecanoyl-CoA + Medium-chain length Polyhydroxyalkanoate growing. => CoA + C12:0-Medium-chain length Polyhydroxyalkanoate. in the cytosol. PHAPC120, encoded by SEED_fig_6666666_289144_peg_2503.
- CoA + C12:0-Medium-chain length Polyhydroxyalkanoate. => (R)-3-Hydroxydodecanoyl-CoA + Medium-chain length Polyhydroxyalkanoate growing. in the cytosol. DPHAPC120, no gene assigned.
- 3-Oxododecanoyl-CoA + H+ + NADPH <=> NADP+ + (R)-3-Hydroxydodecanoyl-CoA in the cytosol. R  Hydroxyacyl CoANADP oxidoreductase, encoded by SEED_fig_6666666_289144_peg_1377.
- (R)-Hydroxydodecanoyl-5-en-CoA + Medium-chain length Polyhydroxyalkanoate growing. => CoA + C12:1-Medium-chain length Polyhydroxyalkanoate. in the cytosol. PHAPC121, encoded by SEED_fig_6666666_289144_peg_2503.
- CoA + C12:1-Medium-chain length Polyhydroxyalkanoate. => (R)-Hydroxydodecanoyl-5-en-CoA + Medium-chain length Polyhydroxyalkanoate growing. in the cytosol. DPHAPC121, no gene assigned.
- (R)-3-hydroxytetradecanoyl-coa + Medium-chain length Polyhydroxyalkanoate growing. => CoA + C14:0-Medium-chain length Polyhydroxyalkanoate. in the cytosol. PHAPC140, encoded by SEED_fig_6666666_289144_peg_2503.
- CoA + C14:0-Medium-chain length Polyhydroxyalkanoate. => (R)-3-hydroxytetradecanoyl-coa + Medium-chain length Polyhydroxyalkanoate growing. in the cytosol. DPHAPC140, no gene assigned.
- 3-Oxotetradecanoyl-CoA + H+ + NADPH <=> NADP+ + (R)-3-hydroxytetradecanoyl-coa in the cytosol. 3R  3 Hydroxyacyl CoANADP oxidoreductase (EC 1.1.1.36), encoded by SEED_fig_6666666_289144_peg_1377.
- (R)-3-hydroxy-cis-myristol-7-eoyl-CoA + Medium-chain length Polyhydroxyalkanoate growing. => CoA + C14:1-Medium-chain length Polyhydroxyalkanoate. in the cytosol. PHAPC141, encoded by SEED_fig_6666666_289144_peg_2503.
- CoA + C14:1-Medium-chain length Polyhydroxyalkanoate. => (R)-3-hydroxy-cis-myristol-7-eoyl-CoA + Medium-chain length Polyhydroxyalkanoate growing. in the cytosol. DPHAPC141, no gene assigned.
- (R)-Hydroxyhexanoyl-CoA + Medium-chain length Polyhydroxyalkanoate growing. => CoA + C6:0-Medium-chain length Polyhydroxyalkanoate in the cytosol. PHAPC60, encoded by SEED_fig_6666666_289144_peg_2503.
- CoA + C6:0-Medium-chain length Polyhydroxyalkanoate => (R)-Hydroxyhexanoyl-CoA + Medium-chain length Polyhydroxyalkanoate growing. in the cytosol. DPHAPC60, no gene assigned.
- 3-Oxohexanoyl-CoA + H+ + NADPH <=> NADP+ + (R)-Hydroxyhexanoyl-CoA in the cytosol. 3R  3 Hydroxyacyl CoANADP oxidoreductase (EC 1.1.1.36), encoded by SEED_fig_6666666_289144_peg_1377.
- (R)-Hydroxyoctanoyl-CoA + Medium-chain length Polyhydroxyalkanoate growing. => CoA + C8:0-Medium-chain length Polyhydroxyalkanoate. in the cytosol. PHAPC80, encoded by SEED_fig_6666666_289144_peg_2503.
- CoA + C8:0-Medium-chain length Polyhydroxyalkanoate. => (R)-Hydroxyoctanoyl-CoA + Medium-chain length Polyhydroxyalkanoate growing. in the cytosol. DPHAPC80, no gene assigned.
- 3-Oxooctanoyl-CoA + H+ + NADPH <=> NADP+ + (R)-Hydroxyoctanoyl-CoA in the cytosol. 3R  3 Hydroxyacyl CoANADP oxidoreductase (EC 1.1.1.36), encoded by SEED_fig_6666666_289144_peg_1377.

Subsystem: PHAs Metabolism